Cardiolipin Biosynthesis CL(i-12:0/19:0/19:0/21:0) (SMP0710128)

Organism: Rattus norvegicus
Category: Metabolite Pathway / Metabolic
Propagated by homology from SMP0245439

Summary:
Cardiolipin (CL) is an important component of the inner mitochondrial membrane where it constitutes about 20% of the total lipid composition. It is essential for the optimal function of numerous enzymes that are involved in mitochondrial energy metabolism (Wikipedia). Cardiolipin biosynthesis occurs mainly in the mitochondria, but there also exists an alternative synthesis route for CDP-diacylglycerol that takes place in the endoplasmic reticulum. This second route may supplement this pathway. All membrane-localized enzymes are coloured dark green in the image. First, dihydroxyacetone phosphate (or glycerone phosphate) from glycolysis is used by the cytosolic enzyme glycerol-3-phosphate dehydrogenase [NAD(+)] to synthesize sn-glycerol 3-phosphate. Second, the mitochondrial outer membrane enzyme glycerol-3-phosphate acyltransferase esterifies an acyl-group to the sn-1 position of sn-glycerol 3-phosphate to form 1-acyl-sn-glycerol 3-phosphate (lysophosphatidic acid or LPA). Third, the enzyme 1-acyl-sn-glycerol-3-phosphate acyltransferase converts LPA into phosphatidic acid (PA or 1,2-diacyl-sn-glycerol 3-phosphate) by esterifying an acyl-group to the sn-2 position of the glycerol backbone. PA is then transferred to the inner mitochondrial membrane to continue cardiolipin synthesis. Fourth, magnesium-dependent phosphatidate cytidylyltransferase catalyzes the conversion of PA into CDP-diacylglycerol. Fifth, CDP-diacylglycerol--glycerol-3-phosphate 3-phosphatidyltransferase synthesizes phosphatidylglycerophosphate (PGP). Sixth, phosphatidylglycerophosphatase and protein-tyrosine phosphatase dephosphorylates PGP to form phosphatidylglycerol (PG). Last, cardiolipin synthase catalyzes the synthesis of cardiolipin by transferring a phosphatidyl group from a second CDP-diacylglycerol to PG. It requires a divalent metal cation cofactor.

References:
PMID 15057822, PMID 22673903, PMID 15489334, PMID 15632090